No description (dengxiao01/model_contorl), a genome-scale metabolic model of Listeria monocytogenes EGD-e: subsystems with one or two reactions
The model file names no subsystems; reactions are grouped by the subsystem or pathway that their identifiers have in BiGG, VMH, KEGG or MetaCyc, so a group may be only a fragment of its pathway.

Glutamate metabolism
- L-glutamine + H2O ⇌ NH4(+) + L-glutamate in the generic compartment 1. mnxr100030 (EC 1.4.1.13, 1.4.1.14, 1.4.7.1, 2.4.2.14, 3.5.1.2, 3.5.1.38, 4.3.3.6, 6.3.4.2, 6.3.5.2, 6.3.5.4, 6.3.5.5, 6.3.5.7), encoded by hisH;lmo0565 or pdxT;lmo2102 or purQ;purL;lmo1770.
- CO2 + 4-aminobutanoate ⇌ H(+) + L-glutamate in the generic compartment 1. mnxr95942 (EC 4.1.1.15), encoded by gadA;lmo0447 or gadB;lmo2363 or lmo2434.

Glutamate metabolism;Glutathione metabolism
- H(+) + ADP + L-gamma-glutamyl-L-cysteine + phosphate ⇌ ATP + L-cysteine + L-glutamate in the generic compartment 1. mnxr100074 (EC 6.3.2.2), encoded by gshAB;gshF;lmo2770.

Threonine and Lysine Metabolism
- O-phospho-L-homoserine + H(+) + ADP ⇌ L-homoserine + ATP in the generic compartment 1. mnxr100737 (EC 2.7.1.39), encoded by thrB;lmo2545.
- meso-2,6-diaminoheptanedioate ⇌ (2S,6S)-2,6-diaminoheptanedioate in the generic compartment 1. mnxr97143 (EC 5.1.1.7), encoded by dapF;lmo2018.

Methylglyoxal Metabolism
- methylglyoxal + phosphate ⇌ dihydroxyacetone phosphate in the generic compartment 1. mnxr101551 (EC 4.2.3.3), encoded by mgsA;lmo1906.

Amino acid metabolism: Proline and Arginine metabolism
- N-acetyl-L-glutamate + L-ornithine ⇌ L-glutamate + N(2)-acetyl-L-ornithine in the generic compartment 1. mnxr102221 (EC 2.3.1.35), encoded by argJ;lmo1590.
- N-acetyl-L-glutamate 5-semialdehyde + L-glutamate ⇌ 2-oxoglutarate + N(2)-acetyl-L-ornithine in the generic compartment 1. mnxr95388 (EC 2.6.1.11), encoded by argD;lmo1588.

Glycolysis/Gluconeogenesis/Entner-Doudoroff pathway
- (2R)-2-phosphoglycerate ⇌ (2R)-3-phosphoglycerate in the generic compartment 1. mnxr102547 (EC 5.4.2.1, 5.4.2.11, 5.4.2.12), encoded by gpmA;lmo2205 or gpmI;pgm;lmo2456.

Phenylalanine, tyrosine and tryptophan biosynthesis
- 1-(2-carboxyphenylamino)-1-deoxy-D-ribulose 5-phosphate ⇌ N-(5-phospho-beta-D-ribosyl)anthranilate in the generic compartment 1. mnxr103156 (EC 5.3.1.24), encoded by trpF;lmo1629.
- 3-phosphoshikimate + phosphoenolpyruvate ⇌ 5-O-(1-carboxyvinyl)-3-phosphoshikimate + phosphate in the generic compartment 1. mnxr103226 (EC 2.5.1.19), encoded by aroA;aroE;lmo1923.

Pentose and glucuronate interconversions
- CTP + D-ribitol 5-phosphate + H(+) ⇌ diphosphate + CDP-L-ribitol in the generic compartment 1. mnxr107827 (EC 2.7.7.40), encoded by tarI;lmo1086.

Lysine biosynthesis
- NADH + (2S,4S)-4-hydroxy-2,3,4,5-tetrahydrodipicolinate + H(+) ⇌ (S)-2,3,4,5-tetrahydrodipicolinate + NAD(+) + H2O in the generic compartment 1. mnxr108727 (EC 1.17.1.8), encoded by dapB;lmo1907.
- UDP-N-acetyl-alpha-D-muramoyl-L-alanyl-gamma-D-glutamyl-meso-2,6-diaminoheptanedioate + H(+) + ADP + phosphate ⇌ ATP + meso-2,6-diaminoheptanedioate + UDP-N-acetyl-alpha-D-muramoyl-L-alanyl-D-glutamate in the generic compartment 1. mnxr147821 (EC 6.3.2.13), encoded by murE;lmo2038.

Peptidoglycan biosynthesis
- UDP + H(+) + di-trans-octa-cis-undecaprenyl diphospho-[N-acetyl-alpha-D-glucosaminyl-(1->4)]-N-acetyl-alpha-D-muramoyl-L-alanyl-D-glutamyl-meso-2,6-diaminopimeloyl-D-alanyl-D-alanine ⇌ UDP-N-acetyl-alpha-D-glucosamine + di-trans-octa-cis-undecaprenyl diphospho-N-acetyl-alpha-D-muramoyl-L-alanyl-D-glutamyl-meso-2,6-diaminopimeloyl-D-alanyl-D-alanine in the generic compartment 1. mnxr151860 (EC 2.4.1.227), encoded by murG;lmo2035.
- UMP + di-trans-octa-cis-undecaprenyl diphospho-N-acetyl-alpha-D-muramoyl-L-alanyl-D-glutamyl-meso-2,6-diaminopimeloyl-D-alanyl-D-alanine ⇌ UDP-N-acetyl-alpha-D-muramoyl-L-alanyl-gamma-D-glutamyl-meso-2,6-diaminopimeloyl-D-alanyl-D-alanine + di-trans,octa-cis-undecaprenyl phosphate in the generic compartment 1. mnxr109725 (EC 2.7.8.13), encoded by mraY;lmo2037.

Porphyrin and chlorophyll metabolism
- 2 H(+) + 2 ADP + 2 L-glutamate + cob(II)yrinate a,c diamide + 2 phosphate ⇌ 2 L-glutamine + 2 ATP + cob(II)yrinate + 2 H2O in the generic compartment 1. mnxr109854 (EC 6.3.5.11), encoded by cbiA;lmo1191.
- (S)-S-adenosyl-L-methionine + Co-precorrin-5B ⇌ S-adenosyl-L-homocysteine + Co-precorrin-6A in the generic compartment 1. mnxr153236 (EC 2.1.1.195), encoded by cbiD;lmo1194.

Pentose phosphate pathway
- beta-D-fructose 6-phosphate + D-erythrose 4-phosphate ⇌ D-sedoheptulose 7-phosphate + D-glyceraldehyde 3-phosphate in the generic compartment 1. mnxr112107 (EC 2.2.1.2), encoded by tal1;lmo2743 or tal2;lmo0343.
- 2-deoxy-D-ribose 5-phosphate ⇌ D-glyceraldehyde 3-phosphate + acetaldehyde in the generic compartment 1. mnxr153401 (EC 4.1.2.4), encoded by deoC;dra;lmo1995.

Amino acid metabolism: Lysine biosynthesis
- (2S,4S)-4-hydroxy-2,3,4,5-tetrahydrodipicolinate + H(+) + H2O ⇌ pyruvate + L-aspartate 4-semialdehyde in the generic compartment 1. mnxr113514 (EC 4.3.3.7), encoded by dapA;lmo1435.
- (2S,4S)-4-hydroxy-2,3,4,5-tetrahydrodipicolinate + H(+) + NADPH ⇌ (S)-2,3,4,5-tetrahydrodipicolinate + NADP(+) + H2O in the generic compartment 1. mnxr148597 (EC 1.17.1.8), encoded by dapB;lmo1907.

NADH repair (prokaryotes)
- NADH + H(+) + AMP + phosphate ⇌ (6S)-NADHX + ADP in the generic compartment 1. mnxr113625 (EC 4.2.1.-, 4.2.1.136), encoded by nnrD;lmo1622.

NADPH repair (prokaryotes)
- H(+) + AMP + NADPH + phosphate ⇌ (6S)-NADPHX + ADP in the generic compartment 1. mnxr113626 (EC 4.2.1.-, 4.2.1.136), encoded by nnrD;lmo1622.

Thiamine metabolism
- 4-amino-2-methyl-5-(diphosphooxymethyl)pyrimidine + 2 H(+) + 2-(2-carboxy-4-methylthiazol-5-yl)ethyl phosphate ⇌ diphosphate + CO2 + thiamine phosphate in the generic compartment 1. mnxr114031 (EC 2.5.1.3), encoded by thiE;lmo0318.
- CO2 + 1-deoxy-D-xylulose 5-phosphate ⇌ H(+) + pyruvate + D-glyceraldehyde 3-phosphate in the generic compartment 1. mnxr153417 (EC 2.2.1.7), encoded by dxs;lmo1365.

superpathway of fucose and rhamnose degradation
- alpha-L-rhamnose ⇌ beta-L-rhamnose in the generic compartment 1. mnxr114134 (EC 5.1.3.-, 5.1.3.32), encoded by rhaM;lmo2846.

thiamine diphosphate biosynthesis I (E. coli)
- 4-amino-2-methyl-5-(diphosphooxymethyl)pyrimidine + 2 H(+) + 2-[(2R,5Z)-2-carboxy-4-methylthiazol-5(2H)-ylidene]ethyl phosphate ⇌ diphosphate + CO2 + thiamine phosphate in the generic compartment 1. mnxr114610 (EC 2.5.1.3), encoded by thiE;lmo0318.

2,4-dinitrotoluene degradation
- NADH + propanoyl-CoA + H(+) + hydrogencarbonate ⇌ 2-methyl-3-oxopropanoate + CoA + NAD(+) + H2O in the generic compartment 1. mnxr114956 (EC 1.2.1.27), encoded by iolA;lmo0383.

molybdenum cofactor biosynthesis
- (8S)-3',8-cyclo-7,8-dihydroguanosine 5'-triphosphate ⇌ cyclic pyranopterin phosphate + diphosphate in the generic compartment 1. mnxr121181 (EC 4.6.1.17), encoded by moaC;lmo1046.

CDP-diacylglycerol biosynthesis III
- an acyl phosphate + sn-glycerol 3-phosphate ⇌ a 1-acyl-sn-glycero-3-phosphate + phosphate in the generic compartment 1. mnxr122885 (EC 2.3.1.275), encoded by plsY;lmo1284.

Purine metabolism
- GMP + diphosphate ⇌ 5-phospho-alpha-D-ribose 1-diphosphate + guanine in the generic compartment 1. mnxr145113 (EC 2.4.2.22, 2.4.2.7, 2.4.2.8), encoded by tilS/hprT;lmo0219.
- (2S)-2-[5-amino-1-(5-phospho-beta-D-ribosyl)imidazole-4-carboxamido]succinate + 2 H(+) + ADP + phosphate ⇌ L-aspartate + ATP + 5-amino-1-(5-phospho-D-ribosyl)imidazole-4-carboxylate in the generic compartment 1. mnxr192576 (EC 6.3.2.6), encoded by purC;lmo1772.

Cysteine and methionine metabolism
- acetyl-CoA + L-homoserine ⇌ CoA + O-acetyl-L-homoserine in the generic compartment 1. mnxr145261 (EC 2.3.1.31), encoded by metXA;lmo0594.
- S-adenosyl-L-homocysteine + H2O ⇌ adenine + S-(5-deoxy-beta-D-ribos-5-yl)-L-homocysteine in the generic compartment 1. mnxr152916 (EC 3.2.2.9), encoded by mtnN;lmo1494.

Oxidative Phosphorylation
- diphosphate + H2O ⇌ H(+) + 2 phosphate in the generic compartment 1. mnxr145285 (EC 3.1.3.1, 3.1.3.2, 3.6.1.1, 3.6.2.1), encoded by ppaC;lmo1448 or ppaX;lmo2481.

Methionine Metabolism
- (S)-S-adenosyl-L-methionine + diphosphate + phosphate ⇌ ATP + L-methionine + H2O in the generic compartment 1. mnxr188373 (EC 2.5.1.6), encoded by metK;lmo1664.
- tetrahydropteroyltri-L-glutamate + L-methionine ⇌ L-homocysteine + 5-methyltetrahydropteroyltri-L-glutamate in the generic compartment 1. mnxr145603 (EC 2.1.1.14), encoded by metE;lmo1681.

S-adenosyl-L-methionine cycle I
- (S)-4,5-dihydroxypentane-2,3-dione + L-homocysteine ⇌ S-(5-deoxy-beta-D-ribos-5-yl)-L-homocysteine in the generic compartment 1. mnxr146295 (EC 4.4.1.21), encoded by luxS;lmo1288.

Fructose and mannose metabolism
- L-rhamnulose ⇌ L-rhamnopyranose in the generic compartment 1. mnxr146305 (EC 5.3.1.14), encoded by rhaA;lmo2848.

Calvin-Benson-Bassham cycle
- D-ribulose 5-phosphate ⇌ aldehydo-D-ribose 5-phosphate in the generic compartment 1. mnxr146354 (EC 5.3.1.6, 5.3.1.9), encoded by rpiA;lmo0975.

Glycine, serine and threonine metabolism
- (1S,2R)-1-C-(indol-3-yl)glycerol 3-phosphate + L-serine ⇌ D-glyceraldehyde 3-phosphate + L-tryptophan + H2O in the generic compartment 1. mnxr146414 (EC 4.2.1.20), encoded by trpA;lmo1627 or trpB;lmo1628.
- O-phospho-L-serine + 2-oxoglutarate ⇌ 3-phosphooxypyruvate + L-glutamate in the generic compartment 1. mnxr162393 (EC 2.6.1.52), encoded by serC;lmo2825.

Galactose metabolism
- D-tagatofuranose 1,6-bisphosphate ⇌ D-glyceraldehyde 3-phosphate + dihydroxyacetone phosphate in the generic compartment 1. mnxr146532 (EC 4.1.2.13, 4.1.2.40), encoded by lacD;lmo0539.

D-Glutamine and D-glutamate metabolism
- H(+) + ADP + UDP-N-acetyl-alpha-D-muramoyl-L-alanyl-D-glutamate + phosphate ⇌ D-glutamate + ATP + UDP-N-acetyl-alpha-D-muramoyl-L-alanine in the generic compartment 1. mnxr146663 (EC 6.3.2.9), encoded by murD;lmo2036.

superpathway of adenosylcobalamin salvage from cobinamide I
- adenosylcob(III)inamide-GDP + alpha-ribazole 5'-phosphate ⇌ GMP + H(+) + adenosylcob(III)alamin 5'-phosphate in the generic compartment 1. mnxr151023 (EC 2.7.8.26), encoded by cobS;lmo1148.

pyridoxal 5'-phosphate biosynthesis II
- pyridoxal 5'-phosphate + H(+) + L-glutamate + phosphate + 3 H2O ⇌ L-glutamine + aldehydo-D-ribose 5-phosphate + D-glyceraldehyde 3-phosphate in the generic compartment 1. mnxr151980 (EC 4.3.3.6), encoded by pdxS;lmo2101 or pdxT;lmo2102.

Biomass and maintenance functions
- H(+) + ADP + phosphate ⇌ ATP + H2O in the generic compartment 1. mnxr153054 (EC 2.3.1.193, 2.7.1.1, 2.7.1.2, 2.7.11.24, 3.1.3.1, 3.1.3.2, 3.1.3.29, 3.4.21.53, 3.6.1.-, 3.6.1.15, 3.6.1.3, 3.6.1.5, 3.6.1.8, 3.6.2.1, 3.6.3.1, 3.6.3.10, 3.6.3.11, 3.6.3.12, 3.6.3.14, 3.6.3.15, 3.6.3.16, 3.6.3.17, 3.6.3.18, 3.6.3.19, 3.6.3.2, 3.6.3.20, 3.6.3.21, 3.6.3.22, 3.6.3.23, 3.6.3.24, 3.6.3.25, 3.6.3.26, 3.6.3.27, 3.6.3.28, 3.6.3.29, 3.6.3.3, 3.6.3.30, 3.6.3.31, 3.6.3.32, 3.6.3.33, 3.6.3.34, 3.6.3.35, 3.6.3.36, 3.6.3.37, 3.6.3.38, 3.6.3.39, 3.6.3.4, 3.6.3.40, 3.6.3.41, 3.6.3.42, 3.6.3.43, 3.6.3.44, 3.6.3.46, 3.6.3.47, 3.6.3.48, 3.6.3.49, 3.6.3.5, 3.6.3.50, 3.6.3.51, 3.6.3.52, 3.6.3.53, 3.6.3.54, 3.6.3.55, 3.6.3.6, 3.6.3.7, 3.6.3.8, 3.6.3.9, 3.6.4.1, 3.6.4.10, 3.6.4.11, 3.6.4.12, 3.6.4.13, 3.6.4.2, 3.6.4.3, 3.6.4.4, 3.6.4.5, 3.6.4.6, 3.6.4.7, 3.6.4.8, 3.6.4.9, 5.6.1.1, 5.6.1.7, 5.6.1.8, 7.1.2.1, 7.1.2.2, 7.6.2.1, 7.6.2.2), encoded by addA;lmo2267 or addB;lmo2268 or cshA;lmo0866 or cshB;lmo1450 or dbpA;lmo1246 or ruvA;lmo1533 or ruvB;lmo1532.

Pantothenate and CoA biosynthesis
- (2S)-2-acetolactate + H(+) + NADPH ⇌ NADP(+) + (2R)-2,3-dihydroxy-3-methylbutanoate in the generic compartment 1. mnxr173045 (EC 1.1.1.383, 1.1.1.86), encoded by ilvC;lmo1986.

Glycine and Serine Metabolism
- (6R)-5,10-methylene-5,6,7,8-tetrahydrofolate + glycine + H2O ⇌ (6S)-5,6,7,8-tetrahydrofolate + L-serine in the generic compartment 1. mnxr188117 (EC 2.1.2.1), encoded by glyA;lmo2539.

Inositol Metabolism
- NADH + acetyl-CoA + CO2 ⇌ 3-oxopropanoate + CoA + NAD(+) in the generic compartment 1. mnxr188441 (EC 1.2.1.18, 1.2.1.27), encoded by iolA;lmo0383.

NAD Metabolism
- deamido-NAD(+) + diphosphate ⇌ nicotinate beta-D-ribonucleotide + H(+) + ATP in the generic compartment 1. mnxr188513 (EC 2.7.7.1, 2.7.7.18), encoded by nadD;lmo1488.

Propanoate metabolism
- propanoyl-CoA + phosphate ⇌ propanoyl phosphate + CoA in the generic compartment 1. mnxr188623 (EC 2.3.1.-, 2.3.1.222, 2.3.1.8), encoded by pduL;lmo1182.

Purine metabolism (De novo)
- N(1)-(5-phospho-beta-D-ribosyl)glycinamide + H(+) + ADP + phosphate ⇌ 5-phospho-beta-D-ribosylamine + glycine + ATP in the generic compartment 1. mnxr188698 (EC 6.3.4.13), encoded by purD;lmo1764.

Amino acids and related molecules
- acetyl-CoA + (S)-2,3,4,5-tetrahydrodipicolinate + H2O ⇌ L-2-acetamido-6-oxoheptanedioate + CoA in the generic compartment 1. mnxr190690 (EC 2.3.1.-, 2.3.1.89), encoded by dapH;lmo1011.
- N-acetyl-(2S,6S)-2,6-diaminoheptanedioate + H2O ⇌ acetate + (2S,6S)-2,6-diaminoheptanedioate in the generic compartment 1. mnxr95477 (EC 3.5.1.47), encoded by lmo1012.

Cofactor and Prosthetic Group Biosynthesis, Pantothenate and CoA Biosynthesis
- 3'-dephospho-CoA + diphosphate ⇌ H(+) + (R)-4'-phosphopantetheine + ATP in the generic compartment 1. mnxr190696 (EC 2.7.7.3), encoded by coaD;lmo2052.

ROS Detoxification
- 2 superoxide + 2 H(+) ⇌ H2O2 + O2 in the generic compartment 1. mnxr191196 (EC 1.15.1.1), encoded by sodA;sod;lmo1439.
- 2 H2O2 ⇌ O2 + 2 H2O in the generic compartment 1. mnxr96455 (EC 1.11.1.21, 1.11.1.6, 1.14.18.1), encoded by kat;lmo2785.

5'-deoxyadenosine degradation II
- 5'-deoxyadenosine + H2O ⇌ 5-deoxy-D-ribose + adenine in the generic compartment 1. mnxr192382 (EC 3.2.2.9), encoded by mtnN;lmo1494.

Riboflavin metabolism
- FMN + H(+) + ADP ⇌ riboflavin + ATP in the generic compartment 1. mnxr192610 (EC 2.7.1.26), encoded by ribCF;ribC;lmo1329.
- FMN + H(+) + ATP ⇌ FAD + diphosphate in the generic compartment 1. mnxr192639 (EC 2.7.7.2), encoded by ribCF;ribC;lmo1329 or ribC;lmo0728.

Pyruvate metabolism
- acetate + ATP ⇌ acetyl phosphate + ADP in the generic compartment 1. mnxr95269 (EC 2.7.2.1, 2.7.2.15, 2.7.2.2), encoded by ackA1;lmo1581 or ackA2;lmo1168.

Polyamine metabolism
- N-carbamoylputrescine + NH4(+) ⇌ agmatine + H2O in the generic compartment 1. mnxr95529 (EC 3.5.3.12), encoded by aguA1;lmo0038 or aguA2;lmo0040.

Alanine and Aspartate Metabolism
- D-alanine ⇌ L-alanine in the generic compartment 1. mnxr95693 (EC 2.6.1.21, 5.1.1.1), encoded by alr;dal;lmo0886.

Stickland Reaction
- D-alanine + 2-oxoglutarate ⇌ pyruvate + D-glutamate in the generic compartment 1. mnxr95696 (EC 2.6.1.2, 2.6.1.21), encoded by dat;daaA;lmo1619.

Butanoate metabolism
- butanoyl phosphate + ADP ⇌ ATP + butanoate in the generic compartment 1. mnxr96349 (EC 2.7.2.14, 2.7.2.7), encoded by buk;lmo1370.

Nucleotide Metabolism
- NADH + H(+) + orotate ⇌ (S)-dihydroorotate + NAD(+) in the generic compartment 1. mnxr97424 (EC 1.3.1.14, 1.3.3.2), encoded by pyrD;lmo1833.

Citric Acid Cycle
- (S)-malate ⇌ fumarate + H2O in the generic compartment 1. mnxr99705 (EC 4.2.1.2), encoded by fumC;citG;lmo2225.

Glycerophospholipid metabolism
- NADH + H(+) + dihydroxyacetone phosphate ⇌ sn-glycerol 3-phosphate + NAD(+) in the generic compartment 1. mnxr99876 (EC 1.1.1.8, 1.1.1.94, 1.1.5.3), encoded by gpsA;lmo1936.